One subsystem of Generated from BioCyc Pathway/Genome Database (SystemsBioinformatics/pub-data), a genome-scale metabolic model of Pseudomonas putida KT2440: 3 reactions and 3 genes.

reaction | equation | compartment | EC | gene rule | PMID
ATP:AMP phosphotransferase | ATP + AMP <-> 2 ADP | CCO-CYTOSOL | 2.7.4.3 | PP_1506 | -
IMP:L-aspartate ligase (GDP-forming) | IMP + GTP + L-aspartate -> GDP + adenylo-succinate + phosphate + 2 H+ | CCO-CYTOSOL | 6.3.4.4 | PP_4889 | -
N6-(1,2-Dicarboxyethyl)AMP AMP-lyase | adenylo-succinate -> AMP + fumarate | CCO-CYTOSOL | 4.3.2.2 | PP_4016 | -

Genes: PP_4016, PP_1506, PP_4889

Subsystem: PWY-7219, PWY-7229